Cardiolipin Biosynthesis CL(20:4(5Z,8Z,11Z,14Z)/20:4(5Z,8Z,11Z,14Z)/22:5(4Z,7Z,10Z,13Z,16Z)/18:2(9Z,12Z)) (SMP0095183, PW096204)

Organism: Rattus norvegicus
Category: Metabolic

Steps
1. NADH + Dihydroxyacetone phosphate + Hydrogen Ion => NAD + Glycerol 3-phosphate; catalyst: Glycerol-3-phosphate dehydrogenase [NAD(+)], cytoplasmic (Gpd1l)
2. Arachidonyl-CoA + Glycerol 3-phosphate => Coenzyme A + LPA(20:4(5Z,8Z,11Z,14Z)/0:0); catalyst: Glycerol-3-phosphate acyltransferase 2, mitochondrial (Gpat2)
3. LPA(20:4(5Z,8Z,11Z,14Z)/0:0) + Arachidonyl-CoA => Coenzyme A + PA(20:4(5Z,8Z,11Z,14Z)/20:4(5Z,8Z,11Z,14Z)); catalyst: 1-acylglycerol-3-phosphate O-acyltransferase 1
4. Transport: PA(20:4(5Z,8Z,11Z,14Z)/20:4(5Z,8Z,11Z,14Z)) [Mitochondrial Outer Membrane] => PA(20:4(5Z,8Z,11Z,14Z)/20:4(5Z,8Z,11Z,14Z)) [Mitochondrial Inner Membrane]
5. Cytidine triphosphate + PA(20:4(5Z,8Z,11Z,14Z)/20:4(5Z,8Z,11Z,14Z)) => Pyrophosphate + CDP-DG(20:4(5Z,8Z,11Z,14Z)/20:4(5Z,8Z,11Z,14Z)); catalyst: Phosphatidate cytidylyltransferase (Cds2); EC 2.7.7.41
6. CDP-DG(20:4(5Z,8Z,11Z,14Z)/20:4(5Z,8Z,11Z,14Z)) + Glycerol 3-phosphate => Cytidine monophosphate + PGP(20:4(5Z,8Z,11Z,14Z)/20:4(5Z,8Z,11Z,14Z)); catalyst: CDP-diacylglycerol--glycerol-3-phosphate 3-phosphatidyltransferase (Pgs1); EC 2.7.8.5
7. Water + PGP(20:4(5Z,8Z,11Z,14Z)/20:4(5Z,8Z,11Z,14Z)) => Phosphate + PG(20:4(5Z,8Z,11Z,14Z)/20:4(5Z,8Z,11Z,14Z)); catalyst: Phosphatidylglycerophosphatase and protein-tyrosine phosphatase 1 (Ptpmt1)
8. CDP-DG(22:5(4Z,7Z,10Z,13Z,16Z)/18:2(9Z,12Z)) + PG(20:4(5Z,8Z,11Z,14Z)/20:4(5Z,8Z,11Z,14Z)) => CL(20:4(5Z,8Z,11Z,14Z)/20:4(5Z,8Z,11Z,14Z)/22:5(4Z,7Z,10Z,13Z,16Z)/18:2(9Z,12Z)) + Cytidine monophosphate; catalyst: Cardiolipin synthase (CMP-forming) (Crls1)

Linked pathways
Glycolysis via Dihydroxyacetone phosphate

Proteins
Phosphatidate cytidylyltransferase (Cds2, G3V8W2); Phosphatidylglycerophosphatase and protein-tyrosine phosphatase 1 (Ptpmt1, G3V7B6); CDP-diacylglycerol--glycerol-3-phosphate 3-phosphatidyltransferase (Pgs1, D4A5W8); Cardiolipin synthase (CMP-forming) (Crls1, Q5U2V5); Glycerol-3-phosphate dehydrogenase [NAD(+)] (Gpd1l, D3ZAP9); Glycerol-3-phosphate acyltransferase 2, mitochondrial (Gpat2, D3ZI76); 1-acylglycerol-3-phosphate O-acyltransferase 1

Metabolites
Arachidonyl-CoA; CDP-DG(20:4(5Z,8Z,11Z,14Z)/20:4(5Z,8Z,11Z,14Z)); CDP-DG(22:5(4Z,7Z,10Z,13Z,16Z)/18:2(9Z,12Z)); CL(20:4(5Z,8Z,11Z,14Z)/20:4(5Z,8Z,11Z,14Z)/22:5(4Z,7Z,10Z,13Z,16Z)/18:2(9Z,12Z)); Coenzyme A; Cytidine monophosphate; Cytidine triphosphate; Dihydroxyacetone phosphate; Glycerol 3-phosphate; Hydrogen Ion; LPA(20:4(5Z,8Z,11Z,14Z)/0:0); NAD; NADH; PA(20:4(5Z,8Z,11Z,14Z)/20:4(5Z,8Z,11Z,14Z)); PG(20:4(5Z,8Z,11Z,14Z)/20:4(5Z,8Z,11Z,14Z)); PGP(20:4(5Z,8Z,11Z,14Z)/20:4(5Z,8Z,11Z,14Z)); Phosphate; Pyrophosphate; Water

Description
Cardiolipin (CL) is an important component of the inner mitochondrial membrane where it constitutes about 20% of the total lipid composition. It is essential for the optimal function of numerous enzymes that are involved in mitochondrial energy metabolism (Wikipedia). Cardiolipin biosynthesis occurs mainly in the mitochondria, but there also exists an alternative synthesis route for CDP-diacylglycerol that takes place in the endoplasmic reticulum. This second route may supplement this pathway. All membrane-localized enzymes are coloured dark green in the image. First, dihydroxyacetone phosphate (or glycerone phosphate) from glycolysis is used by the cytosolic enzyme glycerol-3-phosphate dehydrogenase [NAD(+)] to synthesize sn-glycerol 3-phosphate. Second, the mitochondrial outer membrane enzyme glycerol-3-phosphate acyltransferase esterifies an acyl-group to the sn-1 position of sn-glycerol 3-phosphate to form 1-acyl-sn-glycerol 3-phosphate (lysophosphatidic acid or LPA). Third, the enzyme 1-acyl-sn-glycerol-3-phosphate acyltransferase converts LPA into phosphatidic acid (PA or 1,2-diacyl-sn-glycerol 3-phosphate) by esterifying an acyl-group to the sn-2 position of the glycerol backbone. PA is then transferred to the inner mitochondrial membrane to continue cardiolipin synthesis. Fourth, magnesium-dependent phosphatidate cytidylyltransferase catalyzes the conversion of PA into CDP-diacylglycerol. Fifth, CDP-diacylglycerol--glycerol-3-phosphate 3-phosphatidyltransferase synthesizes phosphatidylglycerophosphate (PGP). Sixth, phosphatidylglycerophosphatase and protein-tyrosine phosphatase dephosphorylates PGP to form phosphatidylglycerol (PG). Last, cardiolipin synthase catalyzes the synthesis of cardiolipin by transferring a phosphatidyl group from a second CDP-diacylglycerol to PG. It requires a divalent metal cation cofactor.